# De Novo Triacylglycerol Biosynthesis TG(18:0/18:2(9Z,12Z)/20:5(5Z,8Z,11Z,14Z,17Z)) (SMP0018597, PW019472)

Organism: Homo sapiens
Category: Metabolic

## Description
A triglyceride (TG, triacylglycerol, TAG, or triacylglyceride) is an ester derived from glycerol and three fatty acids. Triglycerides are the main constituents of body fat in humans and other animals, as well as vegetable fat. They are also present in the blood to enable the bidirectional transference of adipose fat and blood glucose from the liver, and are a major component of human skin oils. (Wikipedia) De novo biosynthesis of triglycerides is also known as the phosphatidic acid pathway, and it is mainly associated with the liver and adipose tissue. All membrane-localized enzymes are coloured dark green in the image. First, dihydroxyacetone phosphate (or glycerone phosphate) from glycolysis is used by the cytosolic enzyme glycerol-3-phosphate dehydrogenase [NAD(+)] to synthesize sn-glycerol 3-phosphate. Second, the mitochondrial outer membrane enzyme glycerol-3-phosphate acyltransferase esterifies an acyl-group to the sn-1 position of sn-glycerol 3-phosphate to form 1-acyl-sn-glycerol 3-phosphate (lysophosphatidic acid or LPA). The next three steps are localized to the endoplasmic reticulum membrane. The enzyme 1-acyl-sn-glycerol-3-phosphate acyltransferase converts LPA into phosphatidic acid (1,2-diacyl-sn-glycerol 3-phosphate) by esterifying an acyl-group to the sn-2 position of the glycerol backbone. Next, magnesium-dependent phosphatidate phosphatase catalyzes the conversion of phosphatidic acid into diacylglycerol. Last, the enzyme diacylglycerol O-acyltransferase synthesizes triacylglycerol from diacylglycerol and a fatty acyl-CoA.

## Reactions
1. NADH + Dihydroxyacetone phosphate + Hydrogen Ion => NAD + Glycerol 3-phosphate; catalyst: Glycerol-3-phosphate dehydrogenase [NAD(+)], cytoplasmic (GPD1)
2. Stearoyl-CoA + Glycerol 3-phosphate => Coenzyme A + LPA(18:0/0:0); catalyst: Glycerol-3-phosphate acyltransferase 1, mitochondrial (GPAM)
3. Linoleoyl-CoA + LPA(18:0/0:0) => Coenzyme A + PA(18:0/18:2(9Z,12Z)); catalyst: 1-acyl-sn-glycerol-3-phosphate acyltransferase alpha (AGPAT1)
4. Water + PA(18:0/18:2(9Z,12Z)) => DG(18:0/18:2(9Z,12Z)/0:0) + Phosphate; catalyst: Phosphatidate phosphatase LPIN1 (LPIN1)
5. DG(18:0/18:2(9Z,12Z)/0:0) + Eicosapentaenoyl-CoA => Coenzyme A + TG(18:0/18:2(9Z,12Z)/20:5(5Z,8Z,11Z,14Z,17Z)); catalyst: Diacylglycerol O-acyltransferase 1 (DGAT1)

## Linked pathways
Glycolysis via Dihydroxyacetone phosphate

## Proteins
1-acyl-sn-glycerol-3-phosphate acyltransferase alpha (AGPAT1, Q99943); Diacylglycerol O-acyltransferase 1 (DGAT1, O75907); Glycerol-3-phosphate acyltransferase 1, mitochondrial (GPAM, Q9HCL2); Glycerol-3-phosphate dehydrogenase [NAD(+)], cytoplasmic (GPD1, P21695); Phosphatidate phosphatase LPIN1 (LPIN1, Q14693)

## Metabolites
Coenzyme A; DG(18:0/18:2(9Z,12Z)/0:0); Dihydroxyacetone phosphate; Eicosapentaenoyl-CoA; Glycerol 3-phosphate; Hydrogen Ion; LPA(18:0/0:0); Linoleoyl-CoA; NAD; NADH; PA(18:0/18:2(9Z,12Z)); Phosphate; Stearoyl-CoA; TG(18:0/18:2(9Z,12Z)/20:5(5Z,8Z,11Z,14Z,17Z)); Water

## References
PMID 18238778, PMID 21873652, PMID 16214399, PMID 8944226, PMID 24549054, PMID 7772607, PMID 14702039, PMID 17974005